Amino sugar and nucleotide sugar metabolism in Homo sapiens
Subsystem of model_modified (SysBioChalmers/EnzymeConstrained_humanModels), a genome-scale metabolic model of Homo sapiens. It holds 26 reactions and 27 genes.

1. HMR_3988, EC 3.2.1.52
   chitobiose + H2O -> 2 N-acetylglucosamine  (lysosome)
   Genes: HEXB or HEXD or HEXA
   Evidence: PMID 10481922, 2423070, 6219664, 758959

2. UDP-D-Glucuronate Carboxy-Lyase (UDP-D-Xylose-Forming) (HMR_4124), EC 4.1.1.35
   H+ + UDP-glucuronate -> CO2 + UDP-xylose  (endoplasmic reticulum)
   Genes: UXS1
   Evidence: PMID 11877387

3. HMR_4159, EC 5.1.3.7
   UDP-N-acetyl-D-galactosamine <-> UDP-N-acetylglucosamine  (cytosol)
   Genes: GALE
   Evidence: PMID 11841944, 2820646, 656081

4. HMR_4526, EC 5.1.3.14
   H2O + UDP-N-acetylglucosamine -> H+ + N-acetyl-D-mannosamine + UDP  (cytosol)
   Genes: GNE
   Evidence: PMID 10431835, 15748884, 3740419, 4337336, 5063602, 5417402, 9305887, 9305888

5. HMR_4527, EC 5.1.3.8
   N-acetyl-D-mannosamine <-> N-acetylglucosamine  (cytosol)
   Genes: RENBP
   Evidence: PMID 10502668, 11098137, 3977862, 3995085, 6303311, 9990133

6. HMR_4524, EC 2.7.1.59
   ATP + N-acetylglucosamine -> ADP + H+ + N-acetylglucosamine-6-phosphate  (cytosol)
   Genes: NAGK
   Evidence: PMID 10824116, 9523722

7. HMR_4629, EC 3.5.1.25
   H2O + N-acetylglucosamine-6-phosphate -> acetate + glucosamine-6-phosphate  (cytosol)
   Genes: AMDHD2 or CEMP1

8. HMR_4299, EC 3.5.99.6
   glucosamine-6-phosphate + H2O -> fructose-6-phosphate + H+ + NH3  (cytosol)
   Genes: GNPDA1 or GNPDA2
   Evidence: PMID 10481053, 12965206, 14484386, 7577655

9. HMR_4300, EC 2.6.1.16
   fructose-6-phosphate + glutamine -> glucosamine-6-phosphate + glutamate  (cytosol)
   Genes: GFPT2 or GFPT1
   Evidence: PMID 10806197, 1247594

10. HMR_4628, EC 2.3.1.4
   acetyl-CoA + glucosamine-6-phosphate -> CoA + H+ + N-acetylglucosamine-6-phosphate  (cytosol)
   Genes: GNPNAT1
   Evidence: PMID 10777580, 13428743, 2390284

11. HMR_4631, EC 5.4.2.3
   N-acetylglucosamine-6-phosphate -> N-acetylglucosamine-1-phosphate  (cytosol)
   Genes: PGM3
   Evidence: PMID 11004509, 1149741

12. HMR_4158, EC 2.7.7.23
   H+ + N-acetylglucosamine-1-phosphate + UTP -> PPi + UDP-N-acetylglucosamine  (cytosol)
   Genes: UAP1 or UAP1L1
   Evidence: PMID 6303311

13. HMR_4528, EC 2.7.1.60
   ATP + N-acetyl-D-mannosamine -> ADP + H+ + N-acetylmannosamine-6-phosphate  (cytosol)
   Genes: GNE
   Evidence: PMID 10431835, 6303311

14. HMR_4529, EC 2.5.1.56, 2.5.1.57
   H2O + N-acetylmannosamine-6-phosphate + PEP -> N-acetylneuraminate-9-phosphate + Pi  (cytosol)
   Genes: NANS
   Evidence: PMID 10749855, 11886839, 3977862, 6093772

15. HMR_4530, EC 3.1.3.29
   H2O + N-acetylneuraminate-9-phosphate -> N-acetylneuraminate + Pi  (cytosol)
   Genes: NANP
   Evidence: PMID 16237198, 6093772, 6651781

16. HMR_8373
   N-acetyl-D-mannosamine + pyruvate <-> N-acetylneuraminate  (cytosol)
   Genes: NPL

17. HMR_8377, EC 2.7.7.43
   CTP + N-acetylneuraminate -> CMP-N-acetylneuraminate + PPi  (cytosol)
   Genes: CMAS

18. HMR_4494, EC 2.7.1.1
   ATP + glucosamine -> ADP + glucosamine-6-phosphate + H+  (cytosol)
   Genes: HKDC1 or HK1 or HK2
   Evidence: PMID 16906315, 7061426, 7150652, 8717435

19. HMR_4525, EC 5.1.3.14
   H2O + UDP-N-acetylglucosamine -> H+ + N-acetyl-D-mannosamine + UDP  (endoplasmic reticulum)
   Genes: GNE
   Evidence: PMID 10431835, 15748884, 3740419, 4337336, 5063602, 5417402, 9305887, 9305888

20. HMR_4532, EC 2.7.7.43
   CMP-neuNGc + PPi <-> CTP + neungc  (cytosol)
   Genes: CMAS
   Evidence: PMID 1577759, 422125, 4288894, 4803836, 9689047

21. HMR_4536, EC 2.7.7.43
   CMP-N-acetylneuraminate + PPi <-> CTP + N-acetylneuraminate  (nucleus)
   Genes: CMAS
   Evidence: PMID 6084482, 9689047

22. HMR_7696
   dTTP + glucose-1-phosphate + H+ -> dTDP-glucose + PPi  (cytosol)

23. HMR_7697, EC 4.2.1.46
   dTDP-glucose -> 4,6-dideoxy-4-oxo-dTDP-D-glucose + H2O  (cytosol)
   Genes: TGDS

24. HMR_8371
   H2O + mannose-6-phosphate + PEP -> 3-deoxy-D-glycero-D-galacto-2-nonulosonic acid-9-phosphate + Pi  (cytosol)
   Genes: NANS

25. HMR_8375, EC 3.2.1.14
   chitin-component + H2O -> N-acetylglucosamine  (cytosol)
   Genes: MANSC1

26. HMR_8672, EC 4.1.1.35
   H+ + UDP-glucuronate -> CO2 + UDP-xylose  (Golgi apparatus)
   Genes: UXS1